A KEGG organism pathway
Organism: Burkholderia thailandensis E264 (Prokaryotes > Bacteria > Betaproteobacteria > Burkholderia)
The steps and any description are KEGG's general ones. This genome's genes are matched to them by orthology.

Reaction sequence 1:
Step 1: 5-(2-Hydroxyethyl)-4-methylthiazole => 4-Methyl-5-(2-phosphooxyethyl)thiazole. ATP + 5-(2-Hydroxyethyl)-4-methylthiazole <=> ADP + 4-Methyl-5-(2-phosphooxyethyl)thiazole (R04448, EC 2.7.1.50). Catalysed by hydroxyethylthiazole kinase: BTH_II1271.
Step 2: New starting compound: 4-Amino-5-hydroxymethyl-2-methylpyrimidine => 4-Amino-2-methyl-5-(phosphooxymethyl)pyrimidine. ATP + 4-Amino-5-hydroxymethyl-2-methylpyrimidine <=> ADP + 4-Amino-2-methyl-5-(phosphooxymethyl)pyrimidine (R03471, EC 2.7.1.49). Catalysed by hydroxymethylpyrimidine/phosphomethylpyrimidine kinase: BTH_I1459, thiD (BTH_I2005), BTH_II1305.
Step 3: 4-Amino-2-methyl-5-(phosphooxymethyl)pyrimidine => 4-Amino-5-hydroxymethyl-2-methylpyrimidine diphosphate. ATP + 4-Amino-2-methyl-5-(phosphooxymethyl)pyrimidine <=> ADP + 4-Amino-5-hydroxymethyl-2-methylpyrimidine diphosphate (R04509, EC 2.7.4.7). Catalysed by hydroxymethylpyrimidine/phosphomethylpyrimidine kinase: BTH_I1459, thiD, BTH_II1305.
Step 4: 4-Amino-5-hydroxymethyl-2-methylpyrimidine diphosphate + 4-Methyl-5-(2-phosphooxyethyl)thiazole => Thiamin monophosphate. 4-Amino-5-hydroxymethyl-2-methylpyrimidine diphosphate + 4-Methyl-5-(2-phosphooxyethyl)thiazole <=> Diphosphate + Thiamin monophosphate (R03223, EC 2.5.1.3). Catalysed by thiamine-phosphate pyrophosphorylase: BTH_I3005.

Reaction sequence 2 (genes listed for only part of it):
Step 1: Sulfur-carrier protein => Adenylyl-[sulfur-carrier protein]. Reaction R07459. No gene is listed for this step.
Step 2: Adenylyl-[sulfur-carrier protein] => Thiocarboxy-[sulfur-carrier protein]. Reaction R07461. No gene is listed for this step.
Step 3: New starting compound: Glycine => Iminoglycine. Glycine + Oxygen <=> Iminoglycine + Hydrogen peroxide (R07463, EC 1.4.3.19). Catalysed by glycine oxidase: BTH_I3008.
Step 4: 1-Deoxy-D-xylulose 5-phosphate + Iminoglycine + Thiocarboxy-[sulfur-carrier protein] => 2-[(2R,5Z)-2-Carboxy-4-methylthiazol-5(2H)-ylidene]ethyl phosphate. 1-Deoxy-D-xylulose 5-phosphate + Iminoglycine + Thiocarboxy-[sulfur-carrier protein] <=> 2-[(2R,5Z)-2-Carboxy-4-methylthiazol-5(2H)-ylidene]ethyl phosphate + Sulfur-carrier protein + 2 H2O (R10247, EC 2.8.1.10). Catalysed by thiazole synthase: thiG (BTH_I3006).
Step 5: 2-[(2R,5Z)-2-Carboxy-4-methylthiazol-5(2H)-ylidene]ethyl phosphate => 2-(2-Carboxy-4-methylthiazol-5-yl)ethyl phosphate. Reaction R09977. No gene is listed for this step.
Step 6: New starting compound: Aminoimidazole ribotide => 4-Amino-2-methyl-5-(phosphooxymethyl)pyrimidine. Aminoimidazole ribotide + S-Adenosyl-L-methionine <=> 4-Amino-2-methyl-5-(phosphooxymethyl)pyrimidine + 5'-Deoxyadenosine + L-Methionine + Formate + CO (R03472, EC 4.1.99.17). Catalysed by phosphomethylpyrimidine synthase: BTH_I2844.
Step 7: 4-Amino-2-methyl-5-(phosphooxymethyl)pyrimidine => 4-Amino-5-hydroxymethyl-2-methylpyrimidine diphosphate. Reaction R04509 (BTH_I1459, thiD, BTH_II1305), as in step 3 of reaction sequence 1.
Step 8: 4-Amino-5-hydroxymethyl-2-methylpyrimidine diphosphate + 2-(2-Carboxy-4-methylthiazol-5-yl)ethyl phosphate => Thiamin monophosphate. 4-Amino-5-hydroxymethyl-2-methylpyrimidine diphosphate + 2-(2-Carboxy-4-methylthiazol-5-yl)ethyl phosphate <=> Thiamin monophosphate + Diphosphate + CO2 (R10712, EC 2.5.1.3). Catalysed by thiamine-phosphate pyrophosphorylase: BTH_I3005.
Step 9: Thiamin monophosphate => Thiamin diphosphate. ATP + Thiamin monophosphate <=> ADP + Thiamin diphosphate (R00617, EC 2.7.4.16). Catalysed by thiamine-monophosphate kinase: thiL (BTH_I1188).

Further reactions:
Thiamin monophosphate => Thiamine. Thiamin monophosphate + H2O <=> Thiamine + Orthophosphate (R02135, EC 3.1.3.1, 3.1.3.100). Catalysed by alkaline phosphatase: BTH_I0332, BTH_I0333; ribosome biogenesis GTPase / thiamine phosphate phosphatase: BTH_I1668.
Thiamin diphosphate => Thiamin monophosphate. Thiamin diphosphate + H2O <=> Thiamin monophosphate + Orthophosphate (R00615, EC 3.6.1.-). Catalysed by ribosome biogenesis GTPase / thiamine phosphate phosphatase: BTH_I1668.
Thiamin diphosphate => Thiamin triphosphate. Thiamin diphosphate + ADP <=> Thiamin triphosphate + AMP (R11319, EC 2.7.4.3). Catalysed by adenylate kinase: BTH_I0739.
Thiamine => 5-(2-Hydroxyethyl)-4-methylthiazole. Thiamine + Pyridine <=> Heteropyrithiamine + 5-(2-Hydroxyethyl)-4-methylthiazole (R02863, EC 2.5.1.2). Catalysed by thiamine pyridinylase: BTH_II1306.
D-Glyceraldehyde 3-phosphate + Pyruvate => 1-Deoxy-D-xylulose 5-phosphate. Pyruvate + D-Glyceraldehyde 3-phosphate <=> 1-Deoxy-D-xylulose 5-phosphate + CO2 (R05636, EC 2.2.1.7). Catalysed by 1-deoxy-D-xylulose-5-phosphate synthase: dxs (BTH_II0614).
[Enzyme]-cysteine + L-Cysteine => [Enzyme]-S-sulfanylcysteine. [Enzyme]-cysteine + L-Cysteine <=> [Enzyme]-S-sulfanylcysteine + L-Alanine (R07460, EC 2.8.1.7). Catalysed by cysteine desulfurase: iscS (BTH_I1875).

Other genes on the map:
BTH_II0583: thiamine-phosphate pyrophosphorylase ThiE, putative

Name of this pathway: Thiamine metabolism - Burkholderia thailandensis E264
KEGG pathway bte00730
Class: Metabolism > Metabolism of cofactors and vitamins

Modules complete in this genome:
Thiamine salvage pathway, HMP/HET => TMP (M00899)
